purine and pyrimidine metabolism, purine metabolism in an organism or community that the file does not name
Subsystem of combined_model (LewisLabUCSD/celegans_reconciliation), a genome-scale metabolic model of an organism or community that the file does not name. It holds 6 reactions and 3 genes.

1. Purine-nucleoside phosphorylase (Adenosine) (PUNP1_n), EC 2.4.2.1
   Phosphate + Adenosine ⇌ alpha-D-Ribose 1-phosphate + Adenine  (nucleus)
   Genes: K02D7.1
   Note: proteins: K02D7.1

2. guanosine phosphorylase (PUNP3_n), EC 2.4.2.1
   Phosphate + Guanosine ⇌ alpha-D-Ribose 1-phosphate + Guanine  (nucleus)
   Genes: K02D7.1
   Note: proteins: K02D7.1

3. Purine-nucleoside phosphorylase (Adenosine) (PUNP1_c), EC 2.4.2.1
   Phosphate + Adenosine ⇌ alpha-D-Ribose 1-phosphate + Adenine  (cytosol)
   Genes: K02D7.1
   Note: proteins: K02D7.1

4. Adenine phosphoribosyltransferase (ADPT_c), EC 2.4.2.7
   5-Phospho-alpha-D-ribose 1-diphosphate + Adenine → AMP + Diphosphate  (cytosol)
   Genes: T19B4.3
   Note: proteins: T19B4.3

5. guanosine phosphorylase (PUNP3_c), EC 2.4.2.1
   Phosphate + Guanosine ⇌ alpha-D-Ribose 1-phosphate + Guanine  (cytosol)
   Genes: K02D7.1
   Note: proteins: K02D7.1

6. Guanine phosphoribosyltransferase (GUAPRT_c), EC 2.4.2.8
   5-Phospho-alpha-D-ribose 1-diphosphate + Guanine ⇌ Diphosphate + GMP  (cytosol)
   Genes: Y105E8B.5
   Note: proteins: Y105E8B.5

Genes: Y105E8B.5, K02D7.1, T19B4.3